One subsystem of Lactobacillus helveticus CIRM-BIA 103 (Tjmoutinho/Lactobacillus), a genome-scale metabolic model of Lactobacillus helveticus: 7 reactions and 2 genes.
The model file names no subsystems; reactions are grouped by the subsystem or pathway that their identifiers have in BiGG, VMH, KEGG or MetaCyc, so a group may be only a fragment of its pathway.

1. L-Tyrosine:2-oxoglutarate aminotransferase, EC 2.6.1.1, 2.6.1.5, 2.6.1.57
   2-Oxoglutarate + L-Tyrosine ⇌ L-Glutamate + p-hydroxyphenylpyruvate  (cytosol)
   Genes: 1226332_._3_._peg_._1389 or 1226332_._3_._peg_._1390

2. S-adenosyl-L-methionine:3-(all-trans-octaprenyl)benzene-1,2-diol 2-O-methyltransferase, EC 2.1.1.222
   S-Adenosyl-L-methionine + 2-Octaprenyl-6-hydroxyphenol → S-Adenosyl-homocysteine + H+ + 2-Octaprenyl-6-methoxyphenol  (cytosol)

3. all-trans-octaprenyl-diphosphate:4-hydroxybenzoate 3-octaprenyltransferase, EC 2.5.1.-, 2.5.1.39
   4-Hydroxybenzoate + Farnesylfarnesylgeraniol → PPi + H+ + 3-Octaprenyl-4-hydroxybenzoate  (cytosol)

4. 3-octaprenyl-4-hydroxybenzoate carboxy-lyase, EC 4.1.1.-
   H+ + 3-Octaprenyl-4-hydroxybenzoate → CO2 + 2-Octaprenylphenol  (cytosol)

5. rxn03397_c, EC 2.1.1.201
   S-Adenosyl-L-methionine + 2-Octaprenyl-6-methoxy-1,4-benzoquinone → S-Adenosyl-homocysteine + H+ + 2-Octaprenyl-3-methyl-6-methoxy-1,4-benzoquinone  (cytosol)

6. 2-Octaprenyl-3-methyl-6-methoxy-1,4-benzoquinone ,NADPH2:oxygen oxidoreductase, EC 1.14.13.-
   NADPH + O2 + H+ + 2-Octaprenyl-3-methyl-6-methoxy-1,4-benzoquinone → H2O + NADP + 2-Octaprenyl-3-methyl-5-hydroxy-6-methoxy-1,4-benzoquinone  (cytosol)

7. 3-demethylubiquinone-9 3-o-methyltransferase, EC 2.1.1.64
   S-Adenosyl-L-methionine + 2-Octaprenyl-3-methyl-5-hydroxy-6-methoxy-1,4-benzoquinone → S-Adenosyl-homocysteine + H+ + Ubiquinone-8  (cytosol)

Subsystem: Ubiquinone and other terpenoid-quinone biosynthesis